One subsystem of tarmodssss (hongzhonglu/AlphaGEM), a genome-scale metabolic model of Saccharomyces cerevisiae S288C: 8 reactions and 8 genes.

- H+ + NADH + phenylacetaldehyde => 2-phenylethanol + NAD in the mitochondrion. aldehyde dehydrogenase (2-phenylethanol, NAD) (EC 1.1.1.1), encoded by Q09669 or P00332. PMID 12499363.
- H+ + keto-phenylpyruvate => CO2 + phenylacetaldehyde in the cytosol. phenylpyruvate decarboxylase (EC 4.1.1.43), encoded by Q92345. PMID 12902239. MetaNetX ID curated (PR #220)
- H+ + NADH + phenylacetaldehyde => 2-phenylethanol + NAD in the cytosol. aldehyde dehydrogenase (2-phenylethanol, NAD) (EC 1.1.1.-, 1.1.1.1, 1.1.1.284), encoded by O74540 or P00332. PMID 12702265.
- H+ + NADPH + phenylacetaldehyde => 2-phenylethanol + NADP(+) in the cytosol. aldehyde dehydrogenase (2-phenylethanol, NADP) (EC 1.1.1.2), encoded by P78870. PMID 11742541, 12423374.
- H2O + NAD + phenylacetaldehyde => 2 H+ + NADH + phenylacetic acid in the cytosol. aldehyde dehydrogenase (phenylacetaldehyde, NAD) (EC 1.2.1.3), encoded by Q9URW9. PMID 8801420.
- H2O + 2-Phenylacetamide <=> ammonium + phenylacetic acid in the cytosol. 2-phenylacetamide amidohydrolase (EC 3.5.1.4), encoded by O59805. added after new annotation (PR #142)
- H+ + phenylacetic acid => 4-hydroxyphenyl acetate in the cytosol. R06790, no gene assigned. metabolites observed in metabolomics data (PR #156) | MetaNetX ID curated (PR #220)
- acetyl-CoA + [protein]-L-lysine <=> CoA + H+ + [protein]-N(6)-acetyl-L-lysine in the cytosol. D-amino-acid N-acetyltransferase HPA3 (DNT) (EC 2.3.1.36) (EC 2.3.1.48) (Histone and other protein acetyltransferase 3), encoded by P79081. added after new annotation (PR #142)

Genes: O74540, P00332, Q09669, P78870, Q9URW9, Q92345, O59805, P79081

Subsystem: Phenylalanine metabolism